Cardiolipin Biosynthesis CL(12:0/a-15:0/16:0/i-18:0) (PW268287)

Organism: Mus musculus
Category: Metabolic
Propagated by homology from PW193797

Summary:
Cardiolipin (CL) is an important component of the inner mitochondrial membrane where it constitutes about 20% of the total lipid composition. It is essential for the optimal function of numerous enzymes that are involved in mitochondrial energy metabolism (Wikipedia). Cardiolipin biosynthesis occurs mainly in the mitochondria, but there also exists an alternative synthesis route for CDP-diacylglycerol that takes place in the endoplasmic reticulum. This second route may supplement this pathway. All membrane-localized enzymes are coloured dark green in the image. First, dihydroxyacetone phosphate (or glycerone phosphate) from glycolysis is used by the cytosolic enzyme glycerol-3-phosphate dehydrogenase [NAD(+)] to synthesize sn-glycerol 3-phosphate. Second, the mitochondrial outer membrane enzyme glycerol-3-phosphate acyltransferase esterifies an acyl-group to the sn-1 position of sn-glycerol 3-phosphate to form 1-acyl-sn-glycerol 3-phosphate (lysophosphatidic acid or LPA). Third, the enzyme 1-acyl-sn-glycerol-3-phosphate acyltransferase converts LPA into phosphatidic acid (PA or 1,2-diacyl-sn-glycerol 3-phosphate) by esterifying an acyl-group to the sn-2 position of the glycerol backbone. PA is then transferred to the inner mitochondrial membrane to continue cardiolipin synthesis. Fourth, magnesium-dependent phosphatidate cytidylyltransferase catalyzes the conversion of PA into CDP-diacylglycerol. Fifth, CDP-diacylglycerol--glycerol-3-phosphate 3-phosphatidyltransferase synthesizes phosphatidylglycerophosphate (PGP). Sixth, phosphatidylglycerophosphatase and protein-tyrosine phosphatase dephosphorylates PGP to form phosphatidylglycerol (PG). Last, cardiolipin synthase catalyzes the synthesis of cardiolipin by transferring a phosphatidyl group from a second CDP-diacylglycerol to PG. It requires a divalent metal cation cofactor.

Proteins:
Glycerol-3-phosphate dehydrogenase [NAD(+)], cytoplasmic (Gpd1, P13707); Glycerol-3-phosphate dehydrogenase [NAD(+)], cytoplasmic (Gpd1, Q5DTS5); 1-Acyl-sn-glycerol-3-phosphate acyltransferase epsilon (Agpat5, Q9D1E8); 1-acyl-sn-glycerol-3-phosphate acyltransferase epsilon (Agpat5, Q8CGN6); Phosphatidate cytidylyltransferase 2 (Cds2, Q99L43); Phosphatidate cytidylyltransferase 2 (Cds2, Q6NSU1); CDP-diacylglycerol--glycerol-3-phosphate 3-phosphatidyltransferase, mitochondrial (Pgs1, Q8BHF7); CDP-diacylglycerol--glycerol-3-phosphate 3-phosphatidyltransferase, mitochondrial (Pgs1, Q8R4R7); Phosphatidylglycerophosphatase and protein-tyrosine phosphatase 1 (Ptpmt1, Q66GT5); Phosphatidylglycerophosphatase and protein-tyrosine phosphatase 1 (Ptpmt1, Q9D622); Glycerol-3-phosphate acyltransferase; Cardiolipin synthase

Genes in the diagram:
Gpam, Crls1

Metabolites:
Anteisopentadecanoyl-CoA; Coenzyme A; Cytidine monophosphate; Cytidine triphosphate; Dihydroxyacetone phosphate; Glycerol 3-phosphate; Hydrogen Ion; Lauroyl-CoA; LysoPA(12:0/0:0); NAD; NADH; PG(16:0/16:0); Phosphate; Pyrophosphate; Water

Reactions among these elements:
1. Dihydroxyacetone phosphate + NADH => Glycerol 3-phosphate + NAD; enzyme: Glycerol-3-phosphate dehydrogenase [NAD(+)], cytoplasmic (Gpd1)
2. Lauroyl-CoA + Glycerol 3-phosphate => Coenzyme A + LysoPA(12:0/0:0); enzyme: Glycerol-3-phosphate acyltransferase (Gpam), glycerol-3-phosphate acyltransferase